A KEGG organism pathway
Organism: Cavia porcellus (domestic guinea pig) (Eukaryotes > Animals > Mammals > Rodents) (part 3 of 3)
Derived from the reference map by orthology, which does not show that the pathway is active here.

Further reactions
* L-2-Aminoadipate 6-semialdehyde <=> N6-(L-1,3-Dicarboxypropyl)-L-lysine. N6-(L-1,3-Dicarboxypropyl)-L-lysine + NAD+ + H2O <=> L-Glutamate + L-2-Aminoadipate 6-semialdehyde + NADH + H+ (R02313, EC 1.5.1.9). Catalysed by alpha-aminoadipic semialdehyde synthase: Aass (100722098).
* N6-(L-1,3-Dicarboxypropyl)-L-lysine <=> L-Lysine. N6-(L-1,3-Dicarboxypropyl)-L-lysine + NADP+ + H2O <=> L-Lysine + 2-Oxoglutarate + NADPH + H+ (R00716, EC 1.5.1.8). Catalysed by alpha-aminoadipic semialdehyde synthase: Aass.
* L-2-Aminoadipate <=> L-2-Aminoadipate 6-semialdehyde. L-2-Aminoadipate 6-semialdehyde + NAD+ + H2O <=> L-2-Aminoadipate + NADH + H+ (R03102, EC 1.2.1.31). Catalysed by aldehyde dehydrogenase family 7 member A1: Aldh7a1.
* L-2-Aminoadipate <=> L-2-Aminoadipate 6-semialdehyde. L-2-Aminoadipate 6-semialdehyde + NADP+ + H2O <=> L-2-Aminoadipate + NADPH + H+ (R03103, EC 1.2.1.31). Catalysed by aldehyde dehydrogenase family 7 member A1: Aldh7a1.
* Cephalosporin C <=> (7R)-7-(5-Carboxy-5-oxopentanoyl)aminocephalosporinate. Cephalosporin C + H2O + Oxygen <=> (7R)-7-(5-Carboxy-5-oxopentanoyl)aminocephalosporinate + Ammonia + Hydrogen peroxide (R07400, EC 1.4.3.3). Catalysed by D-amino-acid oxidase: Dao (100192327).
* S-Adenosyl-L-methionine <=> S-Adenosylmethioninamine. S-Adenosyl-L-methionine + H+ <=> S-Adenosylmethioninamine + CO2 (R00178, EC 4.1.1.50). Catalysed by S-adenosylmethionine decarboxylase: Amd1 (100730062).
* L-Arginine <=> Urea + L-Ornithine. L-Arginine + H2O <=> L-Ornithine + Urea (R00551, EC 3.5.3.1). Catalysed by arginase: Arg2 (100718038), Arg1 (100730269).
* L-Arginine <=> L-Citrulline. 2 L-Arginine + 4 Oxygen + 3 NADPH + 3 H+ <=> 2 Nitric oxide + 2 L-Citrulline + 3 NADP+ + 4 H2O (R00557, EC 1.14.13.39). Catalysed by nitric-oxide synthase, brain: Nos1 (100729682); nitric-oxide synthase, inducible: Nos2 (100135576); nitric-oxide synthase, endothelial: Nos3 (100135577).
* L-Arginine <=> Agmatine. L-Arginine <=> Agmatine + CO2 (R00566, EC 4.1.1.19). Catalysed by arginine decarboxylase: Azin2 (100713471).
* Propanoyl-CoA <=> (S)-Methylmalonyl-CoA. ATP + Propanoyl-CoA + HCO3- <=> ADP + Orthophosphate + (S)-Methylmalonyl-CoA (R01859, EC 6.4.1.3). Catalysed by propionyl-CoA carboxylase alpha subunit: Pcca (100722933); propionyl-CoA carboxylase beta subunit: Pccb (100729570).
* Isocitrate <=> 2-Oxoglutarate. Isocitrate + NAD+ <=> 2-Oxoglutarate + CO2 + NADH + H+ (R00709, EC 1.1.1.41). Catalysed by isocitrate dehydrogenase (NAD+): Idh3b (100717400), Idh3a (100720114), 100725076, Idh3g (100727448), 100730574, 106025022, 111754766.
* Isocitrate <=> Oxalosuccinate. Isocitrate + NADP+ <=> Oxalosuccinate + NADPH + H+ (R01899, EC 1.1.1.42). Catalysed by isocitrate dehydrogenase: Idh2 (100726681), Idh1 (100729107).
* Oxalosuccinate <=> 2-Oxoglutarate. Oxalosuccinate <=> 2-Oxoglutarate + CO2 (R00268, EC 1.1.1.42). Catalysed by isocitrate dehydrogenase: Idh2, Idh1.
* (S)-Malate <=> Fumarate. (S)-Malate <=> Fumarate + H2O (R01082, EC 4.2.1.2). Catalysed by fumarate hydratase, class II: Fh (100723287).
* D-Glucose 1-phosphate <=> alpha-D-Glucose 6-phosphate (R00959, EC 5.4.2.2). Catalysed by phosphoglucomutase: Pgm1 (100721478); phosphoglucomutase / phosphopentomutase: Pgm2 (100731750).
* alpha-D-Glucose 6-phosphate <=> beta-D-Glucose 6-phosphate (R02739, EC 5.3.1.9). Catalysed by glucose-6-phosphate isomerase: Gpi (100719769).
* beta-D-Glucose 6-phosphate <=> D-Glucono-1,5-lactone 6-phosphate. beta-D-Glucose 6-phosphate + NADP+ <=> D-Glucono-1,5-lactone 6-phosphate + NADPH + H+ (R02736, EC 1.1.1.363, 1.1.1.49). Catalysed by glucose-6-phosphate 1-dehydrogenase: G6pd (100722769); hexose-6-phosphate dehydrogenase: H6pd (100729270).
* D-Glucono-1,5-lactone 6-phosphate <=> 6-Phospho-D-gluconate. D-Glucono-1,5-lactone 6-phosphate + H2O <=> 6-Phospho-D-gluconate (R02035, EC 3.1.1.31). Catalysed by 6-phosphogluconolactonase: Pgls (100734971); hexose-6-phosphate dehydrogenase: H6pd.
* 6-Phospho-D-gluconate <=> D-Ribulose 5-phosphate. 6-Phospho-D-gluconate + NADP+ <=> D-Ribulose 5-phosphate + CO2 + NADPH + H+ (R01528, EC 1.1.1.44). Catalysed by 6-phosphogluconate dehydrogenase: Pgd (101788565).
* 6-Phospho-D-gluconate <=> D-Ribulose 5-phosphate. 6-Phospho-D-gluconate + NAD+ <=> D-Ribulose 5-phosphate + CO2 + NADH + H+ (R10221, EC 1.1.1.343). Catalysed by 6-phosphogluconate dehydrogenase: Pgd.
* beta-D-Glucose 6-phosphate <=> D-Glucono-1,5-lactone 6-phosphate. beta-D-Glucose 6-phosphate + NAD+ <=> D-Glucono-1,5-lactone 6-phosphate + NADH + H+ (R10907, EC 1.1.1.363). Catalysed by glucose-6-phosphate 1-dehydrogenase: G6pd.
* alpha-D-Glucose 6-phosphate <=> beta-D-Fructose 6-phosphate (R02740, EC 5.3.1.9). Catalysed by glucose-6-phosphate isomerase: Gpi.
* alpha-D-Glucose 6-phosphate <=> D-Fructose 6-phosphate (R13199, EC 5.3.1.9). Catalysed by glucose-6-phosphate isomerase: Gpi.
* D-Glucose 1-phosphate <=> D-Glucose 6-phosphate (R08639, EC 5.4.2.2). Catalysed by phosphoglucomutase: Pgm1.
* D-Glucose 6-phosphate <=> D-Glucose. ATP + D-Glucose <=> ADP + D-Glucose 6-phosphate (R00299, EC 2.7.1.1, 2.7.1.2). Catalysed by hexokinase: Hk3 (100725134), Hkdc1 (100729828), Hk1 (100730936), Hk2 (100732658); glucokinase: Gck (100717630).
* D-Glucono-1,5-lactone <=> D-Gluconic acid. D-Glucono-1,5-lactone + H2O <=> D-Gluconic acid (R01519, EC 3.1.1.17). Catalysed by gluconolactonase: Rgn (100725528).
* D-Gluconic acid <=> 6-Phospho-D-gluconate. ATP + D-Gluconic acid <=> ADP + 6-Phospho-D-gluconate (R01737, EC 2.7.1.12). Catalysed by gluconokinase: Idnk (100730213).
* D-Glucose 6-phosphate <=> D-Glucose. D-Glucose 6-phosphate + H2O <=> D-Glucose + Orthophosphate (R00303, EC 3.1.3.9). Catalysed by glucose-6-phosphatase: G6pc1 (100720420), G6pc3 (100723248), G6pc2 (100736161).
* D-Glucose 6-phosphate <=> D-Fructose 6-phosphate (R00771, EC 5.3.1.9). Catalysed by glucose-6-phosphate isomerase: Gpi.
* D-Glucose 6-phosphate <=> 1D-myo-Inositol 3-phosphate (R07324, EC 5.5.1.4). Catalysed by myo-inositol-1-phosphate synthase: Isyna1 (100718292).
* 1D-myo-Inositol 3-phosphate <=> myo-Inositol. 1D-myo-Inositol 3-phosphate + H2O <=> myo-Inositol + Orthophosphate (R01187, EC 3.1.3.25). Catalysed by myo-inositol-1(or 4)-monophosphatase: Impa1 (100723610), Impa2 (100734042).
* Starch <=> D-Glucose 1-phosphate. Starch + Orthophosphate <=> Amylose + D-Glucose 1-phosphate (R02111, EC 2.4.1.1). Catalysed by glycogen phosphorylase: Pygl (100721433), Pygm (100722429), Pygb (100730114); glycogen debranching enzyme: Agl (100721296).
* Starch <=> Maltose + Dextrin. Starch <=> Dextrin + Maltose (R02112, EC 3.2.1.1). Catalysed by alpha-amylase: 100724066, 100724525.
* Maltodextrin <=> Maltose. Maltodextrin + H2O <=> Maltose (R11262, EC 3.2.1.1). Catalysed by alpha-amylase: 100724066, 100724525.
* alpha,alpha-Trehalose <=> D-Glucose. alpha,alpha-Trehalose + H2O <=> 2 D-Glucose (R00010, EC 3.2.1.28). Catalysed by alpha,alpha-trehalase: Treh (100726401).
* Succinate <=> Succinyl-CoA. GTP + Succinate + CoA <=> GDP + Orthophosphate + Succinyl-CoA (R00432, EC 6.2.1.4). Catalysed by succinyl-CoA synthetase alpha subunit: Suclg1 (100730352); succinyl-CoA synthetase beta subunit: Sucla2 (100714608), Suclg2 (100720077).
* Succinate <=> Succinyl-CoA. ITP + Succinate + CoA <=> IDP + Orthophosphate + Succinyl-CoA (R00727, EC 6.2.1.4). Catalysed by succinyl-CoA synthetase alpha subunit: Suclg1; succinyl-CoA synthetase beta subunit: Sucla2, Suclg2.
* Succinate <=> Fumarate. Quinone + Succinate <=> Hydroquinone + Fumarate (R02164, EC 1.3.5.1). Catalysed by succinate dehydrogenase (ubiquinone) flavoprotein subunit: Sdha (100735509); succinate dehydrogenase (ubiquinone) iron-sulfur subunit: Sdhb (100728812); succinate dehydrogenase (ubiquinone) cytochrome b560 subunit: Sdhc (100728963); succinate dehydrogenase (ubiquinone) membrane anchor subunit: Sdhd (100734731).
* L-Threonine <=> Glycine. L-Threonine <=> Glycine + Acetaldehyde (R00751, EC 4.1.2.48). Catalysed by threonine aldolase: 100731358.
* L-Threonine <=> 2-Oxobutanoate. L-Threonine <=> 2-Oxobutanoate + Ammonia (R00996, EC 4.3.1.19). Catalysed by L-serine/L-threonine ammonia-lyase: Sds, Sdsl.
* Fe-coproporphyrin III <=> Coproporphyrin III. Fe-coproporphyrin III + 2 H+ <=> Coproporphyrin III + Fe2+ (R11329, EC 4.99.1.9). Catalysed by protoporphyrin/coproporphyrin ferrochelatase: Fech.
* Aminofructose 6-phosphate <=> Iminoerythrose 4-phosphate. Aminofructose 6-phosphate + D-Ribose 5-phosphate <=> Iminoerythrose 4-phosphate + Sedoheptulose 7-phosphate (R06590, EC 2.2.1.1). Catalysed by transketolase: Tktl2, Tktl1, Tkt.
* Cadaverine <=> 5-Aminopentanal. Cadaverine + H2O + Oxygen <=> 5-Aminopentanal + Ammonia + Hydrogen peroxide (R06740, EC 1.4.3.21). Catalysed by primary-amine oxidase: 100720137, 100721976.
* AMP <=> ADP. ADP + H2O <=> AMP + Orthophosphate (R00122, EC 3.6.1.5). Catalysed by apyrase: Entpd1, Entpd8, Entpd3.
* AMP <=> ADP. ATP + AMP <=> 2 ADP (R00127, EC 2.7.4.3). Catalysed by adenylate kinase: Ak2 (100714579), Ak5 (100714720), Ak1 (100724853), Ak4 (100725972), Ak8 (100726292), Ak7 (100727823); adenylate kinase: Ak6 (102238515); adenylate/nucleoside-diphosphate kinase: Ak9.
* AMP <=> IMP. AMP + H2O <=> IMP + Ammonia (R00181, EC 3.5.4.6). Catalysed by AMP deaminase: Ampd2 (100719930), Ampd1 (100720840), Ampd3 (100728217).
* IMP <=> 1-(5'-Phosphoribosyl)-5-formamido-4-imidazolecarboxamide. IMP + H2O <=> 1-(5'-Phosphoribosyl)-5-formamido-4-imidazolecarboxamide (R01127, EC 3.5.4.10). Catalysed by phosphoribosylaminoimidazolecarboxamide formyltransferase / IMP cyclohydrolase: Atic (100726313).
* IMP <=> Xanthosine 5'-phosphate. IMP + NAD+ + H2O <=> Xanthosine 5'-phosphate + NADH + H+ (R01130, EC 1.1.1.205). Catalysed by IMP dehydrogenase: Impdh1 (100717020), Impdh2 (100730768).
* Xanthosine 5'-phosphate <=> Xanthine. Xanthosine 5'-phosphate + Diphosphate <=> Xanthine + 5-Phospho-alpha-D-ribose 1-diphosphate (R02142, EC 2.4.2.8). Catalysed by hypoxanthine phosphoribosyltransferase: Hprt1 (100727355).
* Xanthosine 5'-phosphate <=> Xanthosine. Xanthosine 5'-phosphate + H2O <=> Xanthosine + Orthophosphate (R02719, EC 3.1.3.5). Catalysed by 5'-nucleotidase: Nt5c (100719756), Nt5c1b (100722645), Nt5c1a (100723874), Nt5c2 (100727140); 5'-nucleotidase: Nt5e (100725593).
* Xanthosine <=> Xanthine. Xanthosine + Orthophosphate <=> Xanthine + alpha-D-Ribose 1-phosphate (R02297, EC 2.4.2.1). Catalysed by purine-nucleoside phosphorylase: Pnp (100718329).
* AMP <=> ADP. Nucleoside triphosphate + AMP <=> NDP + ADP (R00333, EC 2.7.4.10). Catalysed by nucleoside-triphosphate--adenylate kinase: Ak3 (100723741).
* L-Asparagine <=> L-Aspartate. L-Asparagine + H2O <=> L-Aspartate + Ammonia (R00485, EC 3.5.1.1). Catalysed by L-asparaginase / beta-aspartyl-peptidase: Asrgl1 (100713636).
* Sulfate <=> Adenylyl sulfate. ATP + Sulfate <=> Diphosphate + Adenylyl sulfate (R00529, EC 2.7.7.4). Catalysed by 3'-phosphoadenosine 5'-phosphosulfate synthase: Papss1 (100135593), Papss2 (100379231).
* L-Asparagine <=> L-Aspartate. ATP + L-Aspartate + L-Glutamine + H2O <=> AMP + Diphosphate + L-Asparagine + L-Glutamate (R00578, EC 6.3.5.4). Catalysed by asparagine synthase (glutamine-hydrolysing): 100713681, 100713960.
* N-Acetylornithine <=> L-Ornithine. N-Acetylornithine + H2O <=> Acetate + L-Ornithine (R00669, EC 3.5.1.14). Catalysed by aminoacylase: Acy1 (100714326).
* (S)-Lactate <=> Pyruvate. (S)-Lactate + NAD+ <=> Pyruvate + NADH + H+ (R00703, EC 1.1.1.27). Catalysed by L-lactate dehydrogenase: 100713414, 100713875, Ldhb (100714853), Ldhal6b (100715311).
* Ethanol <=> Acetaldehyde. Ethanol + NADP+ <=> Acetaldehyde + NADPH + H+ (R00746, EC 1.1.1.2). Catalysed by alcohol dehydrogenase (NADP+): Akr1a1 (100735047).
* Ethanol <=> Acetaldehyde. Ethanol + NAD+ <=> Acetaldehyde + NADH + H+ (R00754, EC 1.1.1.1). Catalysed by S-(hydroxymethyl)glutathione dehydrogenase / alcohol dehydrogenase: Adh5 (100719427); alcohol dehydrogenase 1/7: 100732008.
* 5-Phosphoribosylamine <=> 5-Phospho-alpha-D-ribose 1-diphosphate. 5-Phosphoribosylamine + Diphosphate + L-Glutamate <=> L-Glutamine + 5-Phospho-alpha-D-ribose 1-diphosphate + H2O (R01072, EC 2.4.2.14). Catalysed by amidophosphoribosyltransferase: Ppat (100730194).
* L-Leucine <=> 4-Methyl-2-oxopentanoate. L-Leucine + 2-Oxoglutarate <=> 4-Methyl-2-oxopentanoate + L-Glutamate (R01090, EC 2.6.1.42). Catalysed by branched-chain amino acid aminotransferase: Bcat1, Bcat2.
* Butanoyl-CoA <=> Crotonoyl-CoA. Butanoyl-CoA + FAD <=> FADH2 + Crotonoyl-CoA (R01175, EC 1.3.3.6, 1.3.8.1, 1.3.8.7). Catalysed by acyl-CoA oxidase: Acox1, Acox3; butyryl-CoA dehydrogenase: Acads (100733918); acyl-CoA dehydrogenase: Acadm (100715842); short-chain 2-methylacyl-CoA dehydrogenase: Acadsb (100714817).
* alpha-D-Glucose <=> beta-D-Glucose (R01602, EC 5.1.3.3). Catalysed by aldose 1-epimerase: Galm (100713759).
* beta-D-Glucose <=> beta-D-Glucose 6-phosphate. ATP + beta-D-Glucose <=> ADP + beta-D-Glucose 6-phosphate (R01600, EC 2.7.1.1, 2.7.1.2). Catalysed by hexokinase: Hk3, Hkdc1, Hk1, Hk2; glucokinase: Gck.
* beta-D-Glucose <=> beta-D-Glucose 6-phosphate. beta-D-Glucose + ADP <=> beta-D-Glucose 6-phosphate + AMP (R09086, EC 2.7.1.147). Catalysed by ADP-dependent glucokinase: Adpgk (100718903).
* alpha-D-Glucose <=> alpha-D-Glucose 6-phosphate. ATP + alpha-D-Glucose <=> ADP + alpha-D-Glucose 6-phosphate (R01786, EC 2.7.1.1, 2.7.1.2). Catalysed by hexokinase: Hk3, Hkdc1, Hk1, Hk2; glucokinase: Gck.
* (S)-3-Hydroxybutanoyl-CoA <=> Acetoacetyl-CoA. (S)-3-Hydroxybutanoyl-CoA + NAD+ <=> Acetoacetyl-CoA + NADH + H+ (R01975, EC 1.1.1.35). Catalysed by 3-hydroxyacyl-CoA dehydrogenase: Hadh (100715786); enoyl-CoA hydratase / 3-hydroxyacyl-CoA dehydrogenase / 3,2-trans-enoyl-CoA isomerase: 100135519, 100732696.
* 2-Hexaprenyl-3-methyl-5-hydroxy-6-methoxy-1,4-benzoquinone <=> Ubiquinone-6. 2-Hexaprenyl-3-methyl-5-hydroxy-6-methoxy-1,4-benzoquinone + S-Adenosyl-L-methionine <=> Ubiquinone-6 + S-Adenosyl-L-homocysteine (R02175, EC 2.1.1.64). Catalysed by polyprenyldihydroxybenzoate methyltransferase / 3-demethylubiquinol 3-O-methyltransferase: Coq3.
* Bilirubin <=> Bilirubin beta-diglucuronide. 2 UDP-glucuronate + Bilirubin <=> 2 UDP + Bilirubin beta-diglucuronide (R02389, EC 2.4.1.17). Catalysed by glucuronosyltransferase: 100135631, Ugt2b22 (100379241), Ugt2b21 (100379243), 100717542, 100719992, 100720542, 100721081, 100721353, 100721632, 100723893, 100724446, 100725815, 100726256, 100726717, 100726785, 100726998, 100727060, 100731122, 106026682.
* Bilirubin beta-diglucuronide <=> D-Urobilinogen. Bilirubin beta-diglucuronide + 2 H2O + 3 Reduced acceptor <=> D-Urobilinogen + 2 D-Glucuronate + 3 Acceptor (R04979, EC 3.2.1.31). Catalysed by beta-glucuronidase: Gusb (100733204).
* Bilirubin <=> Biliverdin. Bilirubin + NAD+ <=> Biliverdin + NADH + H+ (R02391, EC 1.3.1.24). Catalysed by biliverdin reductase: Blvra (100720346); biliverdin reductase / flavin reductase: Blvrb (100723970).
* Bilirubin <=> Biliverdin. Bilirubin + NADP+ <=> Biliverdin + NADPH + H+ (R02393, EC 1.3.1.24). Catalysed by biliverdin reductase: Blvra; biliverdin reductase / flavin reductase: Blvrb.
* Prunasin <=> Mandelonitrile. Prunasin + H2O <=> Mandelonitrile + D-Glucose (R02558, EC 3.2.1.21). Catalysed by beta-glucosidase: Gba3.
* Long-chain acyl-CoA <=> Long-chain fatty acid. Long-chain acyl-CoA + H2O <=> Long-chain fatty acid + CoA (R09450, EC 3.1.2.2). Catalysed by acyl-coenzyme A thioesterase 1/2/4: 100719237, 100719518, 100729928, Acot4 (100730202), 100730476; acyl-coenzyme A thioesterase THEM4: Them4 (100721204); acyl-coenzyme A thioesterase 7: Acot7 (100725212); acyl-coenzyme A thioesterase THEM5: Them5 (100720929).
* Long-chain acyl-CoA <=> Long-chain alcohol. Long-chain acyl-CoA + 2 NADPH + 2 H+ <=> Long-chain alcohol + 2 NADP+ + CoA (R10104, EC 1.2.1.84). Catalysed by alcohol-forming fatty acyl-CoA reductase: Far1 (100713905), Far2 (100729160).
* Prunasin <=> Amygdalin. Prunasin + D-Glucose <=> Amygdalin + H2O (R02985, EC 3.2.1.21). Catalysed by beta-glucosidase: Gba3.
* (S)-3-Hydroxybutanoyl-CoA <=> Crotonoyl-CoA. (S)-3-Hydroxybutanoyl-CoA <=> Crotonoyl-CoA + H2O (R03026, EC 4.2.1.17). Catalysed by enoyl-CoA hydratase: Echs1 (100728489); enoyl-CoA hydratase / 3-hydroxyacyl-CoA dehydrogenase / 3,2-trans-enoyl-CoA isomerase: 100135519, 100732696; enoyl-CoA hydratase / long-chain 3-hydroxyacyl-CoA dehydrogenase: Hadha (100723555).
* (S)-2-Methylbutanoyl-CoA <=> 2-Methylbut-2-enoyl-CoA. (S)-2-Methylbutanoyl-CoA + Acceptor <=> 2-Methylbut-2-enoyl-CoA + Reduced acceptor (R03172, EC 1.3.8.1, 1.3.8.5, 1.3.8.7). Catalysed by butyryl-CoA dehydrogenase: Acads; acyl-CoA dehydrogenase: Acadm; short-chain 2-methylacyl-CoA dehydrogenase: Acadsb.
* Links (S)-2-Methylbutanoyl-CoA and CoA. (S)-2-Methylbutanoyl-CoA + Enzyme N6-(dihydrolipoyl)lysine <=> CoA + [Dihydrolipoyllysine-residue (2-methylpropanoyl)transferase] S-(2-methylbutanoyl)dihydrolipoyllysine (R03174, EC 2.3.1.168). Catalysed by 2-oxoisovalerate dehydrogenase E2 component (dihydrolipoyl transacylase): Dbt (100731247).
* Lathosterol <=> 5alpha-Cholest-8-en-3beta-ol (R03353, EC 5.3.3.5). Catalysed by cholestenol Delta-isomerase: Ebp.
* Calcidiol <=> Vitamin D3. Calcidiol + [Oxidized NADPH---hemoprotein reductase] + H2O <=> Vitamin D3 + [Reduced NADPH---hemoprotein reductase] + Oxygen (R03611, EC 1.14.14.24). Catalysed by vitamin D 25-hydroxylase: 100714928.
* 5-Phosphoribosylamine <=> 5'-Phosphoribosylglycinamide. ATP + 5-Phosphoribosylamine + Glycine <=> ADP + Orthophosphate + 5'-Phosphoribosylglycinamide (R04144, EC 6.3.4.13). Catalysed by phosphoribosylamine--glycine ligase / phosphoribosylglycinamide formyltransferase / phosphoribosylformylglycinamidine cyclo-ligase: Gart (100729412).
* 5'-Phosphoribosylglycinamide <=> 5'-Phosphoribosyl-N-formylglycinamide. 10-Formyltetrahydrofolate + 5'-Phosphoribosylglycinamide <=> Tetrahydrofolate + 5'-Phosphoribosyl-N-formylglycinamide (R04325, EC 2.1.2.2). Catalysed by phosphoribosylamine--glycine ligase / phosphoribosylglycinamide formyltransferase / phosphoribosylformylglycinamidine cyclo-ligase: Gart.
* 5'-Phosphoribosyl-N-formylglycinamide <=> 2-(Formamido)-N1-(5'-phosphoribosyl)acetamidine. ATP + 5'-Phosphoribosyl-N-formylglycinamide + L-Glutamine + H2O <=> ADP + Orthophosphate + 2-(Formamido)-N1-(5'-phosphoribosyl)acetamidine + L-Glutamate (R04463, EC 6.3.5.3). Catalysed by phosphoribosylformylglycinamidine synthase: Pfas (100730059).
* 2-(Formamido)-N1-(5'-phosphoribosyl)acetamidine <=> Aminoimidazole ribotide. ATP + 2-(Formamido)-N1-(5'-phosphoribosyl)acetamidine <=> ADP + Orthophosphate + Aminoimidazole ribotide (R04208, EC 6.3.3.1). Catalysed by phosphoribosylamine--glycine ligase / phosphoribosylglycinamide formyltransferase / phosphoribosylformylglycinamidine cyclo-ligase: Gart.
* 1-(5-Phospho-D-ribosyl)-5-amino-4-imidazolecarboxylate <=> Aminoimidazole ribotide. 1-(5-Phospho-D-ribosyl)-5-amino-4-imidazolecarboxylate <=> Aminoimidazole ribotide + CO2 (R04209, EC 4.1.1.21). Catalysed by phosphoribosylaminoimidazole carboxylase / phosphoribosylaminoimidazole-succinocarboxamide synthase: Paics (100727779).
* 1-(5-Phospho-D-ribosyl)-5-amino-4-imidazolecarboxylate <=> 1-(5'-Phosphoribosyl)-5-amino-4-(N-succinocarboxamide)-imidazole. ATP + 1-(5-Phospho-D-ribosyl)-5-amino-4-imidazolecarboxylate + L-Aspartate <=> ADP + Orthophosphate + 1-(5'-Phosphoribosyl)-5-amino-4-(N-succinocarboxamide)-imidazole (R04591, EC 6.3.2.6). Catalysed by phosphoribosylaminoimidazole carboxylase / phosphoribosylaminoimidazole-succinocarboxamide synthase: Paics.
* 1-(5'-Phosphoribosyl)-5-amino-4-(N-succinocarboxamide)-imidazole <=> 1-(5'-Phosphoribosyl)-5-amino-4-imidazolecarboxamide. 1-(5'-Phosphoribosyl)-5-amino-4-(N-succinocarboxamide)-imidazole <=> Fumarate + 1-(5'-Phosphoribosyl)-5-amino-4-imidazolecarboxamide (R04559, EC 4.3.2.2). Catalysed by adenylosuccinate lyase: Adsl (100713101).
* 1-(5'-Phosphoribosyl)-5-amino-4-imidazolecarboxamide <=> 1-(5'-Phosphoribosyl)-5-formamido-4-imidazolecarboxamide. 10-Formyltetrahydrofolate + 1-(5'-Phosphoribosyl)-5-amino-4-imidazolecarboxamide <=> Tetrahydrofolate + 1-(5'-Phosphoribosyl)-5-formamido-4-imidazolecarboxamide (R04560, EC 2.1.2.3). Catalysed by phosphoribosylaminoimidazolecarboxamide formyltransferase / IMP cyclohydrolase: Atic.
* (2S,3S)-3-Hydroxy-2-methylbutanoyl-CoA <=> 2-Methylacetoacetyl-CoA. (2S,3S)-3-Hydroxy-2-methylbutanoyl-CoA + NAD+ <=> 2-Methylacetoacetyl-CoA + NADH + H+ (R04203, EC 1.1.1.178, 1.1.1.35). Catalysed by 3-hydroxyacyl-CoA dehydrogenase: Hadh; enoyl-CoA hydratase / 3-hydroxyacyl-CoA dehydrogenase / 3,2-trans-enoyl-CoA isomerase: 100135519, 100732696; 3-hydroxyacyl-CoA dehydrogenase / 3-hydroxy-2-methylbutyryl-CoA dehydrogenase: Hsd17b10 (100718814).
* (2S,3S)-3-Hydroxy-2-methylbutanoyl-CoA <=> 2-Methylbut-2-enoyl-CoA. (2S,3S)-3-Hydroxy-2-methylbutanoyl-CoA <=> 2-Methylbut-2-enoyl-CoA + H2O (R04204, EC 4.2.1.17). Catalysed by enoyl-CoA hydratase: Echs1; enoyl-CoA hydratase / 3-hydroxyacyl-CoA dehydrogenase / 3,2-trans-enoyl-CoA isomerase: 100135519, 100732696; enoyl-CoA hydratase / long-chain 3-hydroxyacyl-CoA dehydrogenase: Hadha.
* Lathosterol <=> 7-Dehydrocholesterol. Lathosterol + 2 Ferrocytochrome b5 + Oxygen + 2 H+ <=> 7-Dehydrocholesterol + 2 Ferricytochrome b5 + 2 H2O (R07215, EC 1.14.19.20). Catalysed by Delta7-sterol 5-desaturase: Sc5d.
* 1,7-Dimethylxanthine <=> Caffeine. Caffeine + NADPH + Oxygen + H+ <=> 1,7-Dimethylxanthine + NADP+ + Formaldehyde + H2O (R07939, EC 1.14.14.1). Catalysed by cytochrome P450 family 1 subfamily A2: Cyp1a2 (100135513).
* 1,7-Dimethylxanthine <=> 5-Acetylamino-6-formylamino-3-methyluracil (R07940, EC 2.3.1.5). Catalysed by arylamine N-acetyltransferase: 100723784, Nat1 (100724067), 100724343.
* 1,7-Dimethylxanthine <=> 1,7-Dimethyluric acid. 1,7-Dimethylxanthine + Oxygen + H2O <=> 1,7-Dimethyluric acid + Hydrogen peroxide (R07977, EC 1.17.3.2). Catalysed by xanthine dehydrogenase/oxidase: Xdh (100731391).
* alpha-D-Glucose <=> alpha-D-Glucose 6-phosphate. alpha-D-Glucose + ADP <=> alpha-D-Glucose 6-phosphate + AMP (R09085, EC 2.7.1.147). Catalysed by ADP-dependent glucokinase: Adpgk.
* Very-long-chain (3R)-3-hydroxyacyl-CoA <=> Very-long-chain 3-oxoacyl-CoA. Very-long-chain (3R)-3-hydroxyacyl-CoA + NADP+ <=> Very-long-chain 3-oxoacyl-CoA + NADPH + H+ (R10826, EC 1.1.1.330). Catalysed by 17beta-estradiol 17-dehydrogenase / very-long-chain 3-oxoacyl-CoA reductase: Hsd17b12 (100730531), 101787219.
* Very-long-chain (3R)-3-hydroxyacyl-CoA <=> Very-long-chain trans-2,3-dehydroacyl-CoA. Very-long-chain (3R)-3-hydroxyacyl-CoA <=> Very-long-chain trans-2,3-dehydroacyl-CoA + H2O (R10827, EC 4.2.1.134). Catalysed by very-long-chain (3R)-3-hydroxyacyl-CoA dehydratase: Hacd4 (100713755), Hacd2 (100714453), Hacd3 (100714636), Hacd1 (100723879).
* Very-long-chain trans-2,3-dehydroacyl-CoA <=> Very-long-chain acyl-CoA. Very-long-chain acyl-CoA + NADP+ <=> Very-long-chain trans-2,3-dehydroacyl-CoA + NADPH + H+ (R10828, EC 1.3.1.93). Catalysed by very-long-chain enoyl-CoA reductase: Tecr (100714067).
* UDP-glucose <=> D-Glucose 1-phosphate. UDP-glucose + H2O <=> UMP + D-Glucose 1-phosphate (R00287, EC 3.6.1.9). Catalysed by ectonucleotide pyrophosphatase/phosphodiesterase family member 1/3: Enpp1 (100726931), Enpp3 (100727209).
* UDP-glucose <=> D-Glucose 1-phosphate. UTP + D-Glucose 1-phosphate <=> Diphosphate + UDP-glucose (R00289, EC 2.7.7.9). Catalysed by UTP--glucose-1-phosphate uridylyltransferase: Ugp2 (100729251).
* UDP-glucose <=> Amylose. UDP-glucose + Amylose <=> UDP + Amylose (R00292, EC 2.4.1.11). Catalysed by glycogen synthase: Gys2 (100720245), Gys1 (100730435); glycogenin: Gyg1 (100716011).
* D-Fructose <=> D-Fructose 6-phosphate. ATP + D-Fructose <=> ADP + D-Fructose 6-phosphate (R00760, EC 2.7.1.1). Catalysed by hexokinase: Hk3, Hkdc1, Hk1, Hk2.
* Sucrose <=> D-Fructose. Sucrose + H2O <=> D-Fructose + D-Glucose (R00801, EC 3.2.1.10, 3.2.1.20, 3.2.1.48). Catalysed by sucrase-isomaltase: Si (100731286); maltase-glucoamylase: Mgam2 (100714141); lysosomal alpha-glucosidase: Gaa (100728030); neutral alpha-glucosidase C: Ganc (100735400).
* (S)-3-Methyl-2-oxopentanoic acid + Enzyme N6-(lipoyl)lysine <=> [Dihydrolipoyllysine-residue (2-methylpropanoyl)transferase] S-(2-methylbutanoyl)dihydrolipoyllysine + CO2 (R04225, EC 1.2.4.4). Catalysed by 2-oxoisovalerate dehydrogenase E1 component subunit alpha: Bckdha (100715185); 2-oxoisovalerate dehydrogenase E1 component subunit beta: Bckdhb (100731951).
* Episterol + 2 Ferrocytochrome b5 + Oxygen + 2 H+ <=> 5,7,24(28)-Ergostatrienol + 2 Ferricytochrome b5 + 2 H2O (R07505). Catalysed by Delta7-sterol 5-desaturase: Sc5d.
* Enzyme N6-(dihydrolipoyl)lysine + NAD+ <=> Enzyme N6-(lipoyl)lysine + NADH + H+ (R07618, EC 1.8.1.4). Catalysed by dihydrolipoyl dehydrogenase: Dld.

Other genes on the map
* Pdhx (100732258): dihydrolipoamide dehydrogenase-binding protein of pyruvate dehydrogenase complex [K13997]
* Bpnt2 (100715393): LOW QUALITY PROTEIN: inositol monophosphatase 3 [K15759; EC 3.1.3.7]

This pathway is Biosynthesis of secondary metabolites - Cavia porcellus (domestic guinea pig).
KEGG pathway cpoc01110

Modules complete in this genome
* C10-C20 isoprenoid biosynthesis, non-plant eukaryotes (M00367)
* C5 isoprenoid biosynthesis, mevalonate pathway (M00095)
* Heme biosynthesis, animals and fungi, glycine => heme (M00868)
